1352356.3 (emmamglass/PATHGENN): One carbon pool by folate
Organism: Helicobacter pylori SouthAfrica20
5 reactions and 4 genes.
The model file names no subsystems; reactions are grouped by the subsystem or pathway that their identifiers have in BiGG, VMH, KEGG or MetaCyc, so a group may be only a fragment of its pathway.
Identifiers like hpys:HPSA20_0591 are KEGG genes, often of other species, which seem to stand in for this genome's matching genes.

1. Methenyltetrahydrofolate Cyclohydrolase, EC 3.5.4.9
   10-Formyltetrahydrofolate + H+ <=> 5-10-Methenyltetrahydrofolate + H2O  (cytosol)
   Genes: hpys:HPSA20_0591

2. Methylenetetrahydrofolate Dehydrogenase (Nadp+), EC 1.5.1.5
   NADPH + 5-10-Methenyltetrahydrofolate <=> 5-10-Methylenetetrahydrofolate + NADP  (cytosol)
   Genes: hpys:HPSA20_0591

3. N2-Formyl-N1-(5-phospho-D-ribosyl)glycinamide formyltransferase, EC 2.1.2.2
   H2O + 5-10-Methenyltetrahydrofolate + GAR => 2 H+ + Tetrahydrofolate + N-Formyl-GAR  (cytosol)

4. 10-Formyltetrahydrofolate:L-methionyl-tRNA N-formyltransferase, EC 2.1.2.9
   L-Methionyl-tRNA + 10-Formyltetrahydrofolate <=> Tetrahydrofolate + N-Formylmethionyl-tRNA + H+  (cytosol)
   Genes: hpys:HPSA20_1219 or exm:U719_10860

5. 5-Formyltetrahydrofolate Cyclo-Ligase, EC 6.3.3.2
   5-Formyltetrahydrofolate + ATP => ADP + Phosphate + 5-10-Methenyltetrahydrofolate  (cytosol)
   Genes: hes:HPSA_03660